Glycerophospholipid metabolism in an organism or community that the file does not name
Subsystem of P3_B1 (Mvgnu/glyclact), a genome-scale metabolic model of an organism or community that the file does not name. It holds 53 reactions and 5 genes.
The model file names no subsystems; reactions are grouped by the subsystem or pathway that their identifiers have in BiGG, VMH, KEGG or MetaCyc, so a group may be only a fragment of its pathway.

- 2-Acyl-sn-glycero-3-phosphoethanolamine (n-C12:0) + ATP + Dodecanoate (n-C12:0) -> AMP + Phosphatidylethanolamine (didodecanoyl, n-C12:0) + Diphosphate in the cytosol. 2-acyl-glycerophospho-ethanolamine acyltransferase (n-C12:0), no gene assigned. MetaNetX MNXR94757.
- 2-Acyl-sn-glycero-3-phosphoethanolamine (n-C14:1) + ATP + Tetradecenoate (n-C14:1) -> AMP + Phosphatidylethanolamine (ditetradec-7-enoyl, n-C14:1) + Diphosphate in the cytosol. 2-acyl-glycerophospho-ethanolamine acyltransferase (n-C14:1), no gene assigned. MetaNetX MNXR94759.
- 2-Acyl-sn-glycero-3-phosphoethanolamine (n-C16:1) + ATP + Hexadecenoate (n-C16:1) -> AMP + Phosphatidylethanolamine (dihexadec-9enoyl, n-C16:1) + Diphosphate in the cytosol. 2-acyl-glycerophospho-ethanolamine acyltransferase (n-C16:1), no gene assigned. MetaNetX MNXR94761.
- 2-Acyl-sn-glycero-3-phosphoglycerol (n-C12:0) + ATP + Dodecanoate (n-C12:0) -> AMP + Phosphatidylglycerol (didodecanoyl, n-C12:0) + Diphosphate in the cytosol. 2-acyl-glycerophospho-glycerol acyltransferase (n-C12:0), no gene assigned. MetaNetX MNXR94771.
- 2-Acyl-sn-glycero-3-phosphoglycerol (n-C14:0) + ATP + Tetradecanoate (n-C14:0) -> AMP + Phosphatidylglycerol (ditetradecanoyl, n-C14:0) + Diphosphate in the cytosol. 2-acyl-glycerophospho-glycerol acyltransferase (n-C14:0), no gene assigned. MetaNetX MNXR94772.
- 2-Acyl-sn-glycero-3-phosphoglycerol (n-C14:1) + ATP + Tetradecenoate (n-C14:1) -> AMP + Phosphatidylglycerol (ditetradec-7-enoyl, n-C14:1) + Diphosphate in the cytosol. 2-acyl-glycerophospho-glycerol acyltransferase (n-C14:1), no gene assigned. MetaNetX MNXR94773.
- 2-Acyl-sn-glycero-3-phosphoglycerol (n-C16:0) + ATP + Hexadecanoate (n-C16:0) -> AMP + Phosphatidylglycerol (dihexadecanoyl, n-C16:0) + Diphosphate in the cytosol. 2-acyl-glycerophospho-glycerol acyltransferase (n-C16:0), no gene assigned. MetaNetX MNXR94774.
- 2-Acyl-sn-glycero-3-phosphoglycerol (n-C16:1) + ATP + Hexadecenoate (n-C16:1) -> AMP + Phosphatidylglycerol (dihexadec-9-enoyl, n-C16:1) + Diphosphate in the cytosol. 2-acyl-glycerophospho-glycerol acyltransferase (n-C16:1), no gene assigned. MetaNetX MNXR94775.
- 2-Acyl-sn-glycero-3-phosphoglycerol (n-C18:0) + ATP + Octadecanoate (n-C18:0) -> AMP + Phosphatidylglycerol (dioctadecanoyl, n-C18:0) + Diphosphate in the cytosol. 2-acyl-glycerophospho-glycerol acyltransferase (n-C18:0), no gene assigned. MetaNetX MNXR94776.
- 2-Acyl-sn-glycero-3-phosphoglycerol (n-C18:1) + ATP + Octadecenoate (n-C18:1) -> AMP + Phosphatidylglycerol (dioctadec-11-enoyl, n-C18:1) + Diphosphate in the cytosol. 2-acyl-glycerophospho-glycerol acyltransferase (n-C18:1), no gene assigned. MetaNetX MNXR94777.
- 1,2-Diacyl-sn-glycerol (didodecanoyl, n-C12:0) + ATP -> ADP + H+ + 1,2-didodecanoyl-sn-glycerol 3-phosphate in the cytosol. Diacylglycerol kinase (n-C12:0), no gene assigned. MetaNetX MNXR97091.
- CTP + H+ + 1,2-didodecanoyl-sn-glycerol 3-phosphate -> CDP-1,2-didodecanoylglycerol + Diphosphate in the cytosol. CDP-diacylglycerol synthetase (n-C12:0) (EC 2.7.7.41), encoded by HABNMBOG_01444. MetaNetX MNXR97154.
- CDP-1,2-didodecanoylglycerol + H2O -> CMP + 2 H+ + 1,2-didodecanoyl-sn-glycerol 3-phosphate in the cytosol. CDP-Diacylglycerol pyrophostatase (n-C12:0) (EC 3.6.1.26), no gene assigned. MetaNetX MNXR96500.
- 1,2-Diacyl-sn-glycerol (ditetradecanoyl, n-C14:0) + ATP -> ADP + H+ + 1,2-ditetradecanoyl-sn-glycerol 3-phosphate in the cytosol. Diacylglycerol kinase (n-C14:0), no gene assigned. MetaNetX MNXR97092.
- CTP + H+ + 1,2-ditetradecanoyl-sn-glycerol 3-phosphate -> CDP-1,2-ditetradecanoylglycerol + Diphosphate in the cytosol. CDP-diacylglycerol synthetase (n-C14:0) (EC 2.7.7.41), encoded by HABNMBOG_01444. MetaNetX MNXR97155.
- CDP-1,2-ditetradecanoylglycerol + H2O -> CMP + 2 H+ + 1,2-ditetradecanoyl-sn-glycerol 3-phosphate in the cytosol. CDP-Diacylglycerol pyrophostatase (n-C14:0) (EC 3.6.1.26), no gene assigned. MetaNetX MNXR96501.
- 1,2-Diacyl-sn-glycerol (ditetradec-7-enoyl, n-C14:1) + ATP -> ADP + H+ + 1,2-ditetradec-7-enoyl-sn-glycerol 3-phosphate in the cytosol. Diacylglycerol kinase (n-C14:1), no gene assigned. MetaNetX MNXR97093.
- 1,2-Diacyl-sn-glycerol (dihexadecanoyl, n-C16:0) + ATP -> ADP + H+ + 1,2-dihexadecanoyl-sn-glycerol 3-phosphate in the cytosol. Diacylglycerol kinase (n-C16:0) (EC 2.7.1.107), no gene assigned. MetaNetX MNXR97094.
- CTP + H+ + 1,2-dihexadecanoyl-sn-glycerol 3-phosphate -> CDP-1,2-dihexadecanoylglycerol + Diphosphate in the cytosol. CDP-diacylglycerol synthetase (n-C16:0) (EC 2.7.7.41), encoded by HABNMBOG_01444. MetaNetX MNXR97157.
- CDP-1,2-dihexadecanoylglycerol + Myo-Inositol -> CMP + H+ + Phosphatidyl 1D myo inositol in the cytosol. CDPPT160, no gene assigned. MetaNetX MNXR96560.
- 1,2-Diacyl-sn-glycerol (dihexadec-9-enoyl, n-C16:1) + ATP -> ADP + H+ + 1,2-dihexadec-9-enoyl-sn-glycerol 3-phosphate in the cytosol. Diacylglycerol kinase (n-C16:1), no gene assigned. MetaNetX MNXR97097.
- CTP + H+ + 1,2-dihexadec-9-enoyl-sn-glycerol 3-phosphate -> CDP-1,2-dihexadec-9-enoylglycerol + Diphosphate in the cytosol. CDP-diacylglycerol synthetase (n-C16:1) (EC 2.7.7.41), encoded by HABNMBOG_01444. MetaNetX MNXR97159.
- CDP-1,2-dihexadec-9-enoylglycerol + H2O -> CMP + 2 H+ + 1,2-dihexadec-9-enoyl-sn-glycerol 3-phosphate in the cytosol. CDP-Diacylglycerol pyrophostatase (n-C16:1) (EC 3.6.1.26), no gene assigned. MetaNetX MNXR96505.
- 1,2-Diacyl-sn-glycerol (dioctadecanoyl, n-C18:0) + ATP -> ADP + H+ + 1,2-dioctadecanoyl-sn-glycerol 3-phosphate in the cytosol. Diacylglycerol kinase (n-C18:0), no gene assigned. MetaNetX MNXR97098.
- CTP + H+ + 1,2-dioctadecanoyl-sn-glycerol 3-phosphate -> CDP-1,2-dioctadecanoylglycerol + Diphosphate in the cytosol. CDP-diacylglycerol synthetase (n-C18:0) (EC 2.7.7.41), encoded by HABNMBOG_01444. MetaNetX MNXR97160.
- CDP-1,2-dioctadecanoylglycerol + H2O -> CMP + 2 H+ + 1,2-dioctadecanoyl-sn-glycerol 3-phosphate in the cytosol. CDP-Diacylglycerol pyrophostatase (n-C18:0) (EC 3.6.1.26), no gene assigned. MetaNetX MNXR96506.
- 1,2-Diacyl-sn-glycerol (dioctadec-11-enoyl, n-C18:1) + ATP -> ADP + H+ + 1,2-dioctadec-11-enoyl-sn-glycerol 3-phosphate in the cytosol. Diacylglycerol kinase (n-C18:1), no gene assigned. MetaNetX MNXR97100.
- CTP + H+ + 1,2-dioctadec-11-enoyl-sn-glycerol 3-phosphate -> CDP-1,2-dioctadec-11-enoylglycerol + Diphosphate in the cytosol. CDP-diacylglycerol synthetase (n-C18:1) (EC 2.7.7.41), encoded by HABNMBOG_01444. MetaNetX MNXR97161.
- CDP-1,2-dioctadec-11-enoylglycerol + H2O -> CMP + 2 H+ + 1,2-dioctadec-11-enoyl-sn-glycerol 3-phosphate in the cytosol. CDP-Diacylglycerol pyrophostatase (n-C18:1) (EC 3.6.1.26), no gene assigned. MetaNetX MNXR96507.
- Sn-Glycero-3-phosphocholine + H2O -> Choline + Glycerol 3-phosphate + H+ in the cytosol. Glycerophosphodiester phosphodiesterase (Glycerophosphocholine) (EC 3.1.4.2, 3.1.4.46), encoded by HABNMBOG_00506 or HABNMBOG_01118. Rhea 16061, 16062; KEGG R01030; MetaNetX MNXR100410.
- Dihydroxyacetone phosphate + H+ + NADH <-> Glycerol 3-phosphate + NAD+ in the cytosol. Glycerol 3 phosphate dehydrogenase  NAD (EC 1.1.1.8, 1.1.1.94), encoded by HABNMBOG_01341. Rhea 11092, 11093; KEGG R00842; MetaNetX MNXR99876.
- Glycerol 3-phosphate + Menaquinone 7 -> Dihydroxyacetone phosphate + Menaquinol 7 in the cytosol. Glycerol 3 phosphate dehydrogenase  menaquinone 7, encoded by HABNMBOG_01239. MetaNetX MNXR99879.
- Sn-Glycero-3-phosphoethanolamine + H2O -> Ethanolamine + Glycerol 3-phosphate + H+ in the cytosol. Glycerophosphodiester phosphodiesterase (Glycerophosphoethanolamine) (EC 3.1.4.2, 3.1.4.46), encoded by HABNMBOG_00506 or HABNMBOG_01118. Rhea 29319, 29320; KEGG R01470; MetaNetX MNXR100411.
- Glycerophosphoserine + H2O -> Glycerol 3-phosphate + H+ + L-Serine in the cytosol. Glycerophosphodiester phosphodiesterase (Glycerophosphoserine) (EC 3.1.4.46), encoded by HABNMBOG_00506 or HABNMBOG_01118. Rhea 29875, 29876; MetaNetX MNXR100412.
- Glycerophosphoglycerol + H2O -> Glycerol 3-phosphate + Glycerol + H+ in the cytosol. Glycerophosphodiester phosphodiesterase (Glycerophosphoglycerol) (EC 3.1.4.46), encoded by HABNMBOG_00506 or HABNMBOG_01118. MetaNetX MNXR100413.
- Sn-Glycero-3-phospho-1-inositol + H2O -> Glycerol 3-phosphate + H+ + Myo-Inositol in the cytosol. Glycerophosphodiester phosphodiesterase (Glycerophosphoinositol) (EC 3.1.4.44), encoded by HABNMBOG_00506 or HABNMBOG_01118. Rhea 16501, 16502; KEGG R01193; MetaNetX MNXR100414.
- H2O + 1,2-didodecanoyl-sn-glycerol 3-phosphate -> 1,2-Diacyl-sn-glycerol (didodecanoyl, n-C12:0) + Phosphate in the periplasm. Phosphatidate phosphatase (periplasmic, n-C12:0), no gene assigned. MetaNetX MNXR102347.
- H2O + 1,2-ditetradecanoyl-sn-glycerol 3-phosphate -> 1,2-Diacyl-sn-glycerol (ditetradecanoyl, n-C14:0) + Phosphate in the periplasm. Phosphatidate phosphatase (periplasmic, n-C14:0), no gene assigned. MetaNetX MNXR102348.
- H2O + 1,2-ditetradec-7-enoyl-sn-glycerol 3-phosphate -> 1,2-Diacyl-sn-glycerol (ditetradec-7-enoyl, n-C14:1) + Phosphate in the periplasm. Phosphatidate phosphatase (periplasmic, n-C14:1), no gene assigned. MetaNetX MNXR102349.
- H2O + 1,2-dihexadecanoyl-sn-glycerol 3-phosphate -> 1,2-Diacyl-sn-glycerol (dihexadecanoyl, n-C16:0) + Phosphate in the periplasm. Phosphatidate phosphatase (periplasmic, n-C16:0) (EC 3.1.3.4), no gene assigned. MetaNetX MNXR102350.
- H2O + 1,2-dihexadec-9-enoyl-sn-glycerol 3-phosphate -> 1,2-Diacyl-sn-glycerol (dihexadec-9-enoyl, n-C16:1) + Phosphate in the periplasm. Phosphatidate phosphatase (periplasmic, n-C16:1), no gene assigned. MetaNetX MNXR102353.
- H2O + 1,2-dioctadecanoyl-sn-glycerol 3-phosphate -> 1,2-Diacyl-sn-glycerol (dioctadecanoyl, n-C18:0) + Phosphate in the periplasm. Phosphatidate phosphatase (periplasmic, n-C18:0), no gene assigned. MetaNetX MNXR102354.
- H2O + 1,2-dioctadec-11-enoyl-sn-glycerol 3-phosphate -> 1,2-Diacyl-sn-glycerol (dioctadec-11-enoyl, n-C18:1) + Phosphate in the periplasm. Phosphatidate phosphatase (periplasmic, n-C18:1), no gene assigned. MetaNetX MNXR102356.
- H2O + Phosphatidylethanolamine (didodecanoyl, n-C12:0) -> 2-Acyl-sn-glycero-3-phosphoethanolamine (n-C12:0) + Dodecanoate (n-C12:0) + H+ in the periplasm. Phospholipase A1 (phosphatidylethanolamine, n-C12:0) (periplasm), no gene assigned. MetaNetX MNXR102974.
- H2O + Phosphatidylethanolamine (ditetradec-7-enoyl, n-C14:1) -> 2-Acyl-sn-glycero-3-phosphoethanolamine (n-C14:1) + H+ + Tetradecenoate (n-C14:1) in the periplasm. Phospholipase A1 (phosphatidylethanolamine, n-C14:1) (periplasm), no gene assigned. MetaNetX MNXR102976.
- H2O + Phosphatidylethanolamine (dihexadec-9enoyl, n-C16:1) -> 2-Acyl-sn-glycero-3-phosphoethanolamine (n-C16:1) + H+ + Hexadecenoate (n-C16:1) in the periplasm. Phospholipase A1 (phosphatidylethanolamine, n-C16:1) (periplasm), no gene assigned. MetaNetX MNXR102978.
- H2O + Phosphatidylglycerol (didodecanoyl, n-C12:0) -> 2-Acyl-sn-glycero-3-phosphoglycerol (n-C12:0) + Dodecanoate (n-C12:0) + H+ in the periplasm. Phospholipase A1 (phosphatidylglycerol, n-C12:0) (periplasm), no gene assigned. MetaNetX MNXR102981.
- H2O + Phosphatidylglycerol (ditetradecanoyl, n-C14:0) -> 2-Acyl-sn-glycero-3-phosphoglycerol (n-C14:0) + H+ + Tetradecanoate (n-C14:0) in the periplasm. Phospholipase A1 (phosphatidylglycerol, n-C14:0) (periplasm), no gene assigned. MetaNetX MNXR102982.
- H2O + Phosphatidylglycerol (ditetradec-7-enoyl, n-C14:1) -> 2-Acyl-sn-glycero-3-phosphoglycerol (n-C14:1) + H+ + Tetradecenoate (n-C14:1) in the periplasm. Phospholipase A1 (phosphatidylglycerol, n-C14:1) (periplasm), no gene assigned. MetaNetX MNXR102983.
- H2O + Phosphatidylglycerol (dihexadecanoyl, n-C16:0) -> 2-Acyl-sn-glycero-3-phosphoglycerol (n-C16:0) + H+ + Hexadecanoate (n-C16:0) in the periplasm. Phospholipase A1 (phosphatidylglycerol, n-C16:0) (periplasm), no gene assigned. MetaNetX MNXR102984.
- H2O + Phosphatidylglycerol (dihexadec-9-enoyl, n-C16:1) -> 2-Acyl-sn-glycero-3-phosphoglycerol (n-C16:1) + H+ + Hexadecenoate (n-C16:1) in the periplasm. Phospholipase A1 (phosphatidylglycerol, n-C16:1) (periplasm), no gene assigned. MetaNetX MNXR102985.
- H2O + Phosphatidylglycerol (dioctadecanoyl, n-C18:0) -> 2-Acyl-sn-glycero-3-phosphoglycerol (n-C18:0) + H+ + Octadecanoate (n-C18:0) in the periplasm. Phospholipase A1 (phosphatidylglycerol, n-C18:0) (periplasm), no gene assigned. MetaNetX MNXR102986.
- H2O + Phosphatidylglycerol (dioctadec-11-enoyl, n-C18:1) -> 2-Acyl-sn-glycero-3-phosphoglycerol (n-C18:1) + H+ + Vaccenic acid in the periplasm. Phospholipase A1  phosphatidylglycerol  n C181   periplasm, no gene assigned.

Genes: HABNMBOG_01444, HABNMBOG_01341, HABNMBOG_01239, HABNMBOG_00506, HABNMBOG_01118